Cardiolipin Biosynthesis CL(16:0/18:2(9Z,12Z)/22:5(4Z,7Z,10Z,13Z,16Z)/22:5(4Z,7Z,10Z,13Z,16Z)) (SMP0077492, PW078508)

Organism: Bos taurus
Category: Metabolic

Summary
Cardiolipin (CL) is an important component of the inner mitochondrial membrane where it constitutes about 20% of the total lipid composition. It is essential for the optimal function of numerous enzymes that are involved in mitochondrial energy metabolism. (Wikipedia) Cardiolipin biosynthesis occurs mainly in the mitochondria, but there also exists an alternative synthesis route for CDP-diacylglycerol that takes place in the endoplasmic reticulum. This second route may supplement this pathway. All membrane-localized enzymes are coloured dark green in the image. First, dihydroxyacetone phosphate (or glycerone phosphate) from glycolysis is used by the cytosolic enzyme glycerol-3-phosphate dehydrogenase [NAD(+)] to synthesize sn-glycerol 3-phosphate. Second, the mitochondrial outer membrane enzyme glycerol-3-phosphate acyltransferase esterifies an acyl-group to the sn-1 position of sn-glycerol 3-phosphate to form 1-acyl-sn-glycerol 3-phosphate (lysophosphatidic acid or LPA). Third, the enzyme 1-acyl-sn-glycerol-3-phosphate acyltransferase converts LPA into phosphatidic acid (PA or 1,2-diacyl-sn-glycerol 3-phosphate) by esterifying an acyl-group to the sn-2 position of the glycerol backbone. PA is then transferred to the inner mitochondrial membrane to continue cardiolipin synthesis. Fourth, magnesium-dependent phosphatidate cytidylyltransferase catalyzes the conversion of PA into CDP-diacylglycerol. Fifth, CDP-diacylglycerol--glycerol-3-phosphate 3-phosphatidyltransferase synthesizes phosphatidylglycerophosphate (PGP). Sixth, phosphatidylglycerophosphatase and protein-tyrosine phosphatase dephosphorylates PGP to form phosphatidylglycerol (PG). Last, cardiolipin synthase catalyzes the synthesis of cardiolipin by transferring a phosphatidyl group from a second CDP-diacylglycerol to PG. It requires a divalent metal cation cofactor.

Proteins
Glycerol-3-phosphate dehydrogenase [NAD(+)], cytoplasmic (GPD1, Q5EA88); Phosphatidate cytidylyltransferase 2 (CDS2, A0JNC1); Dihydroxyacetone phosphate acyltransferase (GNPAT, A4IF87); CDP-diacylglycerol--glycerol-3-phosphate 3-phosphatidyltransferase, mitochondrial (PGS1, Q2KJ28); CRLS1 protein (CRLS1, A5PJS7); Protein tyrosine phosphatase, mitochondrial 1 (PTPMT1, Q2NKZ7); 1-acyl-sn-glycerol-3-phosphate acyltransferase delta (AGPAT4, Q5E9R2)

Metabolites
CDP-DG(16:0/18:2(9Z,12Z)); CDP-DG(22:5(4Z,7Z,10Z,13Z,16Z)/22:5(4Z,7Z,10Z,13Z,16Z)); CL(16:0/18:2(9Z,12Z)/22:5(4Z,7Z,10Z,13Z,16Z)/22:5(4Z,7Z,10Z,13Z,16Z)); Coenzyme A; Cytidine monophosphate; Cytidine triphosphate; Dihydroxyacetone phosphate; Glycerol 3-phosphate; Hydrogen Ion; LPA(16:0/0:0); Linoleoyl-CoA; NAD; NADH; PA(16:0/18:2(9Z,12Z)); PG(16:0/18:2(9Z,12Z)); PGP(16:0/18:2(9Z,12Z)); Palmityl-CoA; Phosphate; Pyrophosphate; Water

Reactions
1. NADH + Dihydroxyacetone phosphate + Hydrogen Ion => NAD + Glycerol 3-phosphate; enzyme: Glycerol-3-phosphate dehydrogenase [NAD(+)], cytoplasmic (GPD1)
2. Palmityl-CoA + Glycerol 3-phosphate => Coenzyme A + LPA(16:0/0:0); enzyme: Dihydroxyacetone phosphate acyltransferase (GNPAT)
3. Linoleoyl-CoA + LPA(16:0/0:0) => Coenzyme A + PA(16:0/18:2(9Z,12Z)); enzyme: 1-acyl-sn-glycerol-3-phosphate acyltransferase delta (AGPAT4)
4. Transport: PA(16:0/18:2(9Z,12Z)) [Mitochondrial Outer Membrane] => PA(16:0/18:2(9Z,12Z)) [Mitochondrial Inner Membrane]
5. Cytidine triphosphate + PA(16:0/18:2(9Z,12Z)) => CDP-DG(16:0/18:2(9Z,12Z)) + Pyrophosphate; enzyme: Phosphatidate cytidylyltransferase 2 (CDS2); EC 2.7.7.41
6. CDP-DG(16:0/18:2(9Z,12Z)) + Glycerol 3-phosphate => Cytidine monophosphate + PGP(16:0/18:2(9Z,12Z)); enzyme: CDP-diacylglycerol--glycerol-3-phosphate 3-phosphatidyltransferase, mitochondrial (PGS1); EC 2.7.8.5
7. Water + PGP(16:0/18:2(9Z,12Z)) => PG(16:0/18:2(9Z,12Z)) + Phosphate; enzyme: Protein tyrosine phosphatase, mitochondrial 1 (PTPMT1)
8. PG(16:0/18:2(9Z,12Z)) + CDP-DG(22:5(4Z,7Z,10Z,13Z,16Z)/22:5(4Z,7Z,10Z,13Z,16Z)) => Cytidine monophosphate + CL(16:0/18:2(9Z,12Z)/22:5(4Z,7Z,10Z,13Z,16Z)/22:5(4Z,7Z,10Z,13Z,16Z)); enzyme: CRLS1 protein (CRLS1)

Linked pathways
Glycolysis via Dihydroxyacetone phosphate